# Metabolic pathways - Alteromonas stellipolaris LMG 21856 (part 2 of 8)
KEGG pathway asp01100
Organism: Alteromonas stellipolaris LMG 21856 (Prokaryotes > Bacteria > other Gammaproteobacteria > Alteromonas)
Derived from the reference map by orthology, which does not show that the pathway is active here.

De novo purine biosynthesis, PRPP + glutamine => IMP (module M00048, complete in this genome)
Step 1: 5-Phospho-alpha-D-ribose 1-diphosphate + L-Glutamine <=> 5-Phosphoribosylamine. 5-Phosphoribosylamine + Diphosphate + L-Glutamate <=> L-Glutamine + 5-Phospho-alpha-D-ribose 1-diphosphate + H2O (R01072, EC 2.4.2.14). Catalysed by amidophosphoribosyltransferase: AOR13_1039.
Step 2: 5-Phosphoribosylamine <=> 5'-Phosphoribosylglycinamide. ATP + 5-Phosphoribosylamine + Glycine <=> ADP + Orthophosphate + 5'-Phosphoribosylglycinamide (R04144, EC 6.3.4.13). Catalysed by phosphoribosylamine---glycine ligase: AOR13_3676.
Step 3: 5'-Phosphoribosylglycinamide <=> 5'-Phosphoribosyl-N-formylglycinamide. 10-Formyltetrahydrofolate + 5'-Phosphoribosylglycinamide <=> Tetrahydrofolate + 5'-Phosphoribosyl-N-formylglycinamide (R04325, EC 2.1.2.2). Catalysed by phosphoribosylglycinamide formyltransferase 1: AOR13_1660.
Step 4: 5'-Phosphoribosyl-N-formylglycinamide <=> 2-(Formamido)-N1-(5'-phosphoribosyl)acetamidine. ATP + 5'-Phosphoribosyl-N-formylglycinamide + L-Glutamine + H2O <=> ADP + Orthophosphate + 2-(Formamido)-N1-(5'-phosphoribosyl)acetamidine + L-Glutamate (R04463, EC 6.3.5.3). Catalysed by phosphoribosylformylglycinamidine synthase: AOR13_2524.
Step 5: 2-(Formamido)-N1-(5'-phosphoribosyl)acetamidine <=> Aminoimidazole ribotide. ATP + 2-(Formamido)-N1-(5'-phosphoribosyl)acetamidine <=> ADP + Orthophosphate + Aminoimidazole ribotide (R04208, EC 6.3.3.1). Catalysed by phosphoribosylformylglycinamidine cyclo-ligase: AOR13_1659.
Step 6: Aminoimidazole ribotide <=> 5-Carboxyamino-1-(5-phospho-D-ribosyl)imidazole. ATP + Aminoimidazole ribotide + HCO3- <=> ADP + Orthophosphate + 5-Carboxyamino-1-(5-phospho-D-ribosyl)imidazole (R07404, EC 6.3.4.18). Catalysed by 5-(carboxyamino)imidazole ribonucleotide synthase: AOR13_3032.
Step 7: 5-Carboxyamino-1-(5-phospho-D-ribosyl)imidazole <=> 1-(5-Phospho-D-ribosyl)-5-amino-4-imidazolecarboxylate (R07405, EC 5.4.99.18). Catalysed by 5-(carboxyamino)imidazole ribonucleotide mutase: AOR13_3033.
Step 8: 1-(5-Phospho-D-ribosyl)-5-amino-4-imidazolecarboxylate <=> 1-(5'-Phosphoribosyl)-5-amino-4-(N-succinocarboxamide)-imidazole. ATP + 1-(5-Phospho-D-ribosyl)-5-amino-4-imidazolecarboxylate + L-Aspartate <=> ADP + Orthophosphate + 1-(5'-Phosphoribosyl)-5-amino-4-(N-succinocarboxamide)-imidazole (R04591, EC 6.3.2.6). Catalysed by phosphoribosylaminoimidazole-succinocarboxamide synthase: AOR13_1645.
Step 9: 1-(5'-Phosphoribosyl)-5-amino-4-(N-succinocarboxamide)-imidazole <=> 1-(5'-Phosphoribosyl)-5-amino-4-imidazolecarboxamide. 1-(5'-Phosphoribosyl)-5-amino-4-(N-succinocarboxamide)-imidazole <=> Fumarate + 1-(5'-Phosphoribosyl)-5-amino-4-imidazolecarboxamide (R04559, EC 4.3.2.2). Catalysed by adenylosuccinate lyase: AOR13_1797.
Step 10: 1-(5'-Phosphoribosyl)-5-amino-4-imidazolecarboxamide <=> 1-(5'-Phosphoribosyl)-5-formamido-4-imidazolecarboxamide. 10-Formyltetrahydrofolate + 1-(5'-Phosphoribosyl)-5-amino-4-imidazolecarboxamide <=> Tetrahydrofolate + 1-(5'-Phosphoribosyl)-5-formamido-4-imidazolecarboxamide (R04560, EC 2.1.2.3). Catalysed by phosphoribosylaminoimidazolecarboxamide formyltransferase / IMP cyclohydrolase: AOR13_3678.
Step 11: 1-(5'-Phosphoribosyl)-5-formamido-4-imidazolecarboxamide <=> IMP. IMP + H2O <=> 1-(5'-Phosphoribosyl)-5-formamido-4-imidazolecarboxamide (R01127, EC 3.5.4.10). Catalysed by phosphoribosylaminoimidazolecarboxamide formyltransferase / IMP cyclohydrolase: AOR13_3678.

Heme biosynthesis, plants and bacteria, glutamate => heme (module M00121, complete in this genome)
Step 1: L-Glutamate <=> L-Glutamyl-tRNA(Glu). tRNA(Glu) + L-Glutamate + ATP <=> L-Glutamyl-tRNA(Glu) + Diphosphate + AMP (R05578, EC 6.1.1.17). Catalysed by glutamyl-tRNA synthetase: AOR13_2145.
Step 2: L-Glutamyl-tRNA(Glu) <=> (S)-4-Amino-5-oxopentanoate. L-Glutamyl-tRNA(Glu) + NADPH + H+ <=> (S)-4-Amino-5-oxopentanoate + tRNA(Glu) + NADP+ (R04109, EC 1.2.1.70). Catalysed by glutamyl-tRNA reductase: AOR13_2047.
Step 3: (S)-4-Amino-5-oxopentanoate <=> 5-Aminolevulinate. 5-Aminolevulinate <=> (S)-4-Amino-5-oxopentanoate (R02272, EC 5.4.3.8). Catalysed by glutamate-1-semialdehyde 2,1-aminomutase: AOR13_3126.
Step 4: 5-Aminolevulinate <=> Porphobilinogen. 2 5-Aminolevulinate <=> Porphobilinogen + 2 H2O (R00036, EC 4.2.1.24). Catalysed by porphobilinogen synthase: AOR13_3041.
Step 5: Porphobilinogen <=> Hydroxymethylbilane. 4 Porphobilinogen + H2O <=> Hydroxymethylbilane + 4 Ammonia (R00084, EC 2.5.1.61). Catalysed by hydroxymethylbilane synthase: AOR13_3357.
Step 6: Hydroxymethylbilane <=> Uroporphyrinogen III. Hydroxymethylbilane <=> Uroporphyrinogen III + H2O (R03165, EC 4.2.1.75). Catalysed by uroporphyrinogen-III synthase: AOR13_3358.
Step 7: Uroporphyrinogen III <=> Coproporphyrinogen III. Uroporphyrinogen III <=> Coproporphyrinogen III + 4 CO2 (R03197, EC 4.1.1.37). Catalysed by uroporphyrinogen decarboxylase: AOR13_3846.
Step 8: Coproporphyrinogen III <=> Protoporphyrinogen IX. Coproporphyrinogen III + Oxygen <=> Protoporphyrinogen IX + 2 CO2 + 2 H2O (R03220, EC 1.3.3.3). Catalysed by coproporphyrinogen III oxidase: AOR13_3497. Alternatively: Coproporphyrinogen III + 2 S-Adenosyl-L-methionine <=> Protoporphyrinogen IX + 2 CO2 + 2 L-Methionine + 2 5'-Deoxyadenosine (R06895, EC 1.3.98.3). Catalysed by oxygen-independent coproporphyrinogen III oxidase: AOR13_1268.
Step 9: Protoporphyrinogen IX <=> Protoporphyrin. Protoporphyrinogen IX + 3 Acceptor <=> Protoporphyrin + 3 Reduced acceptor (R12605, EC 1.3.99.-). Catalysed by protoporphyrinogen IX oxidase: AOR13_283.
Step 10: Protoporphyrin <=> Heme. Protoporphyrin + Fe2+ <=> Heme + 2 H+ (R00310, EC 4.98.1.1). Catalysed by protoporphyrin/coproporphyrin ferrochelatase: AOR13_3859.

Histidine biosynthesis, PRPP => histidine (module M00026, complete in this genome)
Step 1: 5-Phospho-alpha-D-ribose 1-diphosphate <=> 1-(5-Phospho-D-ribosyl)-ATP. 1-(5-Phospho-D-ribosyl)-ATP + Diphosphate <=> ATP + 5-Phospho-alpha-D-ribose 1-diphosphate (R01071, EC 2.4.2.17). Catalysed by ATP phosphoribosyltransferase: AOR13_951.
Step 2: 1-(5-Phospho-D-ribosyl)-ATP <=> Phosphoribosyl-AMP. 1-(5-Phospho-D-ribosyl)-ATP + H2O <=> Phosphoribosyl-AMP + Diphosphate (R04035, EC 3.6.1.31). Catalysed by phosphoribosyl-AMP cyclohydrolase / phosphoribosyl-ATP pyrophosphohydrolase: AOR13_944.
Step 3: Phosphoribosyl-AMP <=> 5-(5-Phospho-D-ribosylaminoformimino)-1-(5-phosphoribosyl)-imidazole-4-carboxamide. Phosphoribosyl-AMP + H2O <=> 5-(5-Phospho-D-ribosylaminoformimino)-1-(5-phosphoribosyl)-imidazole-4-carboxamide (R04037, EC 3.5.4.19). Catalysed by phosphoribosyl-AMP cyclohydrolase / phosphoribosyl-ATP pyrophosphohydrolase: AOR13_944.
Step 4: 5-(5-Phospho-D-ribosylaminoformimino)-1-(5-phosphoribosyl)-imidazole-4-carboxamide <=> N-(5'-Phospho-D-1'-ribulosylformimino)-5-amino-1-(5''-phospho-D-ribosyl)-4-imidazolecarboxamide (R04640, EC 5.3.1.16). Catalysed by phosphoribosylformimino-5-aminoimidazole carboxamide ribotide isomerase: AOR13_946.
Step 5: N-(5'-Phospho-D-1'-ribulosylformimino)-5-amino-1-(5''-phospho-D-ribosyl)-4-imidazolecarboxamide <=> D-erythro-1-(Imidazol-4-yl)glycerol 3-phosphate. N-(5'-Phospho-D-1'-ribulosylformimino)-5-amino-1-(5''-phospho-D-ribosyl)-4-imidazolecarboxamide + L-Glutamine <=> D-erythro-1-(Imidazol-4-yl)glycerol 3-phosphate + 1-(5'-Phosphoribosyl)-5-amino-4-imidazolecarboxamide + L-Glutamate (R04558, EC 4.3.2.10). Catalysed by imidazole glycerol-phosphate synthase subunit HisF: AOR13_945; imidazole glycerol-phosphate synthase subunit HisH: AOR13_947.
Step 6: D-erythro-1-(Imidazol-4-yl)glycerol 3-phosphate <=> 3-(Imidazol-4-yl)-2-oxopropyl phosphate. D-erythro-1-(Imidazol-4-yl)glycerol 3-phosphate <=> 3-(Imidazol-4-yl)-2-oxopropyl phosphate + H2O (R03457, EC 4.2.1.19). Catalysed by imidazoleglycerol-phosphate dehydratase / histidinol-phosphatase: AOR13_948.
Step 7: 3-(Imidazol-4-yl)-2-oxopropyl phosphate <=> L-Histidinol phosphate. L-Histidinol phosphate + 2-Oxoglutarate <=> 3-(Imidazol-4-yl)-2-oxopropyl phosphate + L-Glutamate (R03243, EC 2.6.1.9). Catalysed by histidinol-phosphate aminotransferase: AOR13_1212, AOR13_142, AOR13_949.
Step 8: L-Histidinol phosphate <=> L-Histidinol. L-Histidinol phosphate + H2O <=> L-Histidinol + Orthophosphate (R03013, EC 3.1.3.15). Catalysed by imidazoleglycerol-phosphate dehydratase / histidinol-phosphatase: AOR13_948.
Step 9: L-Histidinol <=> L-Histidinal. L-Histidinol + NAD+ <=> L-Histidinal + NADH + H+ (R03012, EC 1.1.1.23). Catalysed by histidinol dehydrogenase: AOR13_950.
Step 10: L-Histidinal <=> L-Histidine. L-Histidinal + H2O + NAD+ <=> L-Histidine + NADH + H+ (R01163, EC 1.1.1.23). Catalysed by histidinol dehydrogenase: AOR13_950.

Glycolysis (Embden-Meyerhof pathway), glucose => pyruvate (module M00001, complete in this genome)
Step 1: alpha-D-Glucose <=> alpha-D-Glucose 6-phosphate. ATP + alpha-D-Glucose <=> ADP + alpha-D-Glucose 6-phosphate (R01786, EC 2.7.1.2). Catalysed by glucokinase: AOR13_1161.
Step 2: alpha-D-Glucose 6-phosphate <=> D-Fructose 6-phosphate. Reaction R13199 (AOR13_381), as in step 9 of module M00004.
Step 3: D-Fructose 6-phosphate <=> D-Fructose 1,6-bisphosphate. ATP + D-Fructose 6-phosphate <=> ADP + D-Fructose 1,6-bisphosphate (R00756, EC 2.7.1.11). Catalysed by 6-phosphofructokinase 1: AOR13_1455.
Step 4: D-Fructose 1,6-bisphosphate <=> Glycerone phosphate + D-Glyceraldehyde 3-phosphate (R01068, EC 4.1.2.13). Catalysed by fructose-bisphosphate aldolase, class I: AOR13_2694.
Step 5: Glycerone phosphate <=> D-Glyceraldehyde 3-phosphate. D-Glyceraldehyde 3-phosphate <=> Glycerone phosphate (R01015, EC 5.3.1.1). Catalysed by triosephosphate isomerase (TIM): AOR13_1754.
Step 6: D-Glyceraldehyde 3-phosphate <=> 3-Phospho-D-glyceroyl phosphate. D-Glyceraldehyde 3-phosphate + Orthophosphate + NAD+ <=> 3-Phospho-D-glyceroyl phosphate + NADH + H+ (R01061, EC 1.2.1.12). Catalysed by glyceraldehyde 3-phosphate dehydrogenase (phosphorylating): AOR13_1164, AOR13_1172.
Step 7: 3-Phospho-D-glyceroyl phosphate <=> 3-Phospho-D-glycerate. ATP + 3-Phospho-D-glycerate <=> ADP + 3-Phospho-D-glyceroyl phosphate (R01512, EC 2.7.2.3). Catalysed by phosphoglycerate kinase: AOR13_2695.
Step 8: 3-Phospho-D-glycerate <=> 2-Phospho-D-glycerate. 2-Phospho-D-glycerate <=> 3-Phospho-D-glycerate (R01518, EC 5.4.2.11). Catalysed by 2,3-bisphosphoglycerate-dependent phosphoglycerate mutase: AOR13_3167.
Step 9: 2-Phospho-D-glycerate <=> Phosphoenolpyruvate. 2-Phospho-D-glycerate <=> Phosphoenolpyruvate + H2O (R00658, EC 4.2.1.11). Catalysed by enolase 1/2/3: AOR13_2603.
Step 10: Phosphoenolpyruvate <=> Pyruvate. ATP + Pyruvate <=> ADP + Phosphoenolpyruvate (R00200, EC 2.7.1.40). Catalysed by pyruvate kinase: AOR13_1156.

Lysine biosynthesis, succinyl-DAP pathway, aspartate => lysine (module M00016, complete in this genome)
Step 1: L-Aspartate <=> 4-Phospho-L-aspartate. ATP + L-Aspartate <=> ADP + 4-Phospho-L-aspartate (R00480, EC 2.7.2.4). Catalysed by aspartate kinase: AOR13_2775; bifunctional aspartokinase / homoserine dehydrogenase 1: AOR13_376.
Step 2: 4-Phospho-L-aspartate <=> L-Aspartate 4-semialdehyde. L-Aspartate 4-semialdehyde + Orthophosphate + NADP+ <=> 4-Phospho-L-aspartate + NADPH + H+ (R02291, EC 1.2.1.11). Catalysed by aspartate-semialdehyde dehydrogenase: AOR13_1031, AOR13_2192.
Step 3: L-Aspartate 4-semialdehyde <=> (2S,4S)-4-Hydroxy-2,3,4,5-tetrahydrodipicolinate. L-Aspartate 4-semialdehyde + Pyruvate <=> (2S,4S)-4-Hydroxy-2,3,4,5-tetrahydrodipicolinate + H2O (R10147, EC 4.3.3.7). Catalysed by 4-hydroxy-tetrahydrodipicolinate synthase: AOR13_1647, AOR13_3260.
Step 4: (2S,4S)-4-Hydroxy-2,3,4,5-tetrahydrodipicolinate <=> 2,3,4,5-Tetrahydrodipicolinate. 2,3,4,5-Tetrahydrodipicolinate + NAD+ + H2O <=> (2S,4S)-4-Hydroxy-2,3,4,5-tetrahydrodipicolinate + NADH + H+ (R04198, EC 1.17.1.8). Catalysed by 4-hydroxy-tetrahydrodipicolinate reductase: AOR13_2086. Alternatively: 2,3,4,5-Tetrahydrodipicolinate + NADP+ + H2O <=> (2S,4S)-4-Hydroxy-2,3,4,5-tetrahydrodipicolinate + NADPH + H+ (R04199, EC 1.17.1.8). Catalysed by 4-hydroxy-tetrahydrodipicolinate reductase: AOR13_2086.
Step 5: 2,3,4,5-Tetrahydrodipicolinate <=> N-Succinyl-2-L-amino-6-oxoheptanedioate. Succinyl-CoA + 2,3,4,5-Tetrahydrodipicolinate + H2O <=> CoA + N-Succinyl-2-L-amino-6-oxoheptanedioate (R04365, EC 2.3.1.117). Catalysed by 2,3,4,5-tetrahydropyridine-2,6-dicarboxylate N-succinyltransferase: AOR13_2551.
Step 6: N-Succinyl-2-L-amino-6-oxoheptanedioate <=> N-Succinyl-LL-2,6-diaminoheptanedioate. N-Succinyl-LL-2,6-diaminoheptanedioate + 2-Oxoglutarate <=> N-Succinyl-2-L-amino-6-oxoheptanedioate + L-Glutamate (R04475, EC 2.6.1.17). Catalysed by acetylornithine/N-succinyldiaminopimelate aminotransferase: AOR13_3113.
Step 7: N-Succinyl-LL-2,6-diaminoheptanedioate <=> LL-2,6-Diaminoheptanedioate. N-Succinyl-LL-2,6-diaminoheptanedioate + H2O <=> Succinate + LL-2,6-Diaminoheptanedioate (R02734, EC 3.5.1.18). Catalysed by succinyl-diaminopimelate desuccinylase: AOR13_2020, AOR13_819.
Step 8: LL-2,6-Diaminoheptanedioate <=> meso-2,6-Diaminoheptanedioate (R02735, EC 5.1.1.7). Catalysed by diaminopimelate epimerase: AOR13_3305.
Step 9: meso-2,6-Diaminoheptanedioate <=> L-Lysine. meso-2,6-Diaminoheptanedioate <=> L-Lysine + CO2 (R00451, EC 4.1.1.20). Catalysed by diaminopimelate decarboxylase: AOR13_3304.

Riboflavin biosynthesis, plants and bacteria, GTP => riboflavin/FMN/FAD (module M00125, complete in this genome)
Step 1: GTP <=> 2,5-Diamino-6-(5-phospho-D-ribosylamino)pyrimidin-4(3H)-one. GTP + 4 H2O <=> Formate + 2,5-Diamino-6-(5-phospho-D-ribosylamino)pyrimidin-4(3H)-one + 2 Orthophosphate (R00425, EC 3.5.4.25). Catalysed by GTP cyclohydrolase II: AOR13_3320; 3,4-dihydroxy 2-butanone 4-phosphate synthase / GTP cyclohydrolase II: AOR13_875.
Step 2: 2,5-Diamino-6-(5-phospho-D-ribosylamino)pyrimidin-4(3H)-one <=> 5-Amino-6-(5'-phosphoribosylamino)uracil. 2,5-Diamino-6-(5-phospho-D-ribosylamino)pyrimidin-4(3H)-one + H2O <=> 5-Amino-6-(5'-phosphoribosylamino)uracil + Ammonia (R03459, EC 3.5.4.26). Catalysed by diaminohydroxyphosphoribosylaminopyrimidine deaminase / 5-amino-6-(5-phosphoribosylamino)uracil reductase: AOR13_873.
Step 3: 5-Amino-6-(5'-phosphoribosylamino)uracil <=> 5-Amino-6-(5'-phospho-D-ribitylamino)uracil. 5-Amino-6-(5'-phospho-D-ribitylamino)uracil + NADP+ <=> 5-Amino-6-(5'-phosphoribosylamino)uracil + NADPH + H+ (R03458, EC 1.1.1.193). Catalysed by diaminohydroxyphosphoribosylaminopyrimidine deaminase / 5-amino-6-(5-phosphoribosylamino)uracil reductase: AOR13_873.
Step 4: 5-Amino-6-(5'-phospho-D-ribitylamino)uracil <=> 5-Amino-6-(1-D-ribitylamino)uracil. 5-Amino-6-(5'-phospho-D-ribitylamino)uracil + H2O <=> 5-Amino-6-(1-D-ribitylamino)uracil + Orthophosphate (R07280, EC 3.1.3.104). Catalysed by FMN hydrolase / 5-amino-6-(5-phospho-D-ribitylamino)uracil phosphatase: AOR13_3308.
Step 5: New starting compound: D-Ribulose 5-phosphate <=> L-3,4-Dihydroxybutan-2-one 4-phosphate. D-Ribulose 5-phosphate <=> L-3,4-Dihydroxybutan-2-one 4-phosphate + Formate (R07281, EC 4.1.99.12). Catalysed by 3,4-dihydroxy 2-butanone 4-phosphate synthase / GTP cyclohydrolase II: AOR13_875.
Step 6: 5-Amino-6-(1-D-ribitylamino)uracil + L-3,4-Dihydroxybutan-2-one 4-phosphate <=> 6,7-Dimethyl-8-(D-ribityl)lumazine. 5-Amino-6-(1-D-ribitylamino)uracil + L-3,4-Dihydroxybutan-2-one 4-phosphate <=> 6,7-Dimethyl-8-(D-ribityl)lumazine + 2 H2O + Orthophosphate (R04457, EC 2.5.1.78). Catalysed by 6,7-dimethyl-8-ribityllumazine synthase: AOR13_876.
Step 7: 6,7-Dimethyl-8-(D-ribityl)lumazine <=> Riboflavin. 2 6,7-Dimethyl-8-(D-ribityl)lumazine <=> Riboflavin + 5-Amino-6-(1-D-ribitylamino)uracil (R00066, EC 2.5.1.9). Catalysed by riboflavin synthase: AOR13_874.
Step 8: Riboflavin <=> FMN. ATP + Riboflavin <=> ADP + FMN (R00549, EC 2.7.1.26). Catalysed by riboflavin kinase / FMN adenylyltransferase: AOR13_829.
Step 9: FMN <=> FAD. ATP + FMN <=> Diphosphate + FAD (R00161, EC 2.7.7.2). Catalysed by riboflavin kinase / FMN adenylyltransferase: AOR13_829.

Leucine degradation, leucine => acetoacetate + acetyl-CoA (module M00036, complete in this genome)
Step 1: L-Leucine <=> 4-Methyl-2-oxopentanoate. L-Leucine + 2-Oxoglutarate <=> 4-Methyl-2-oxopentanoate + L-Glutamate (R01090, EC 2.6.1.42). Catalysed by branched-chain amino acid aminotransferase: AOR13_3594.
Step 2: 4-Methyl-2-oxopentanoate + Enzyme N6-(lipoyl)lysine => [Dihydrolipoyllysine-residue (2-methylpropanoyl)transferase] S-(3-methylbutanoyl)dihydrolipoyllysine. 4-Methyl-2-oxopentanoate + Thiamin diphosphate <=> 3-Methyl-1-hydroxybutyl-ThPP + CO2 (R07601, EC 1.2.4.4). Catalysed by 2-oxoisovalerate dehydrogenase E1 component subunit alpha: AOR13_1493; 2-oxoisovalerate dehydrogenase E1 component subunit beta: AOR13_1494. Then: 3-Methyl-1-hydroxybutyl-ThPP + Enzyme N6-(lipoyl)lysine <=> [Dihydrolipoyllysine-residue (2-methylpropanoyl)transferase] S-(3-methylbutanoyl)dihydrolipoyllysine + Thiamin diphosphate (R07602, EC 1.2.4.4). Catalysed by 2-oxoisovalerate dehydrogenase E1 component subunit alpha: AOR13_1493; 2-oxoisovalerate dehydrogenase E1 component subunit beta: AOR13_1494.
Step 3: [Dihydrolipoyllysine-residue (2-methylpropanoyl)transferase] S-(3-methylbutanoyl)dihydrolipoyllysine <=> 3-Methylbutanoyl-CoA + Enzyme N6-(dihydrolipoyl)lysine. 3-Methylbutanoyl-CoA + Enzyme N6-(dihydrolipoyl)lysine <=> CoA + [Dihydrolipoyllysine-residue (2-methylpropanoyl)transferase] S-(3-methylbutanoyl)dihydrolipoyllysine (R04097, EC 2.3.1.168). Catalysed by 2-oxoisovalerate dehydrogenase E2 component (dihydrolipoyl transacylase): AOR13_1495.
Step 4: Enzyme N6-(dihydrolipoyl)lysine <=> Enzyme N6-(lipoyl)lysine. Reaction R07618 (AOR13_451), as in step 6 of module M00009.
Step 5: From the product of step 3: 3-Methylbutanoyl-CoA <=> 3-Methylcrotonyl-CoA. 3-Methylbutanoyl-CoA + FAD <=> 3-Methylcrotonyl-CoA + FADH2 (R04095, EC 1.3.8.4, 1.3.8.7). Catalysed by acyl-CoA dehydrogenase: AOR13_1274, AOR13_3389; isovaleryl-CoA dehydrogenase: AOR13_1911.
Step 6: 3-Methylcrotonyl-CoA <=> 3-Methylglutaconyl-CoA. ATP + 3-Methylcrotonyl-CoA + HCO3- <=> ADP + Orthophosphate + 3-Methylglutaconyl-CoA (R04138, EC 6.4.1.4). Catalysed by 3-methylcrotonyl-CoA carboxylase alpha subunit: AOR13_1914; 3-methylcrotonyl-CoA carboxylase beta subunit: AOR13_1912.
Step 7: 3-Methylglutaconyl-CoA <=> (S)-3-Hydroxy-3-methylglutaryl-CoA. (S)-3-Hydroxy-3-methylglutaryl-CoA <=> 3-Methylglutaconyl-CoA + H2O (R02085, EC 4.2.1.18). Catalysed by methylglutaconyl-CoA hydratase: AOR13_1913.
Step 8: (S)-3-Hydroxy-3-methylglutaryl-CoA <=> Acetoacetate. (S)-3-Hydroxy-3-methylglutaryl-CoA <=> Acetyl-CoA + Acetoacetate (R01360, EC 4.1.3.4). Catalysed by hydroxymethylglutaryl-CoA lyase: AOR13_1915, AOR13_564.

Ubiquinone biosynthesis, prokaryotes, chorismate (+ polyprenyl-PP) => ubiquinol (module M00117, complete in this genome)
Step 1: Chorismate <=> 4-Hydroxybenzoate. 4-Hydroxybenzoate + Pyruvate <=> Chorismate (R01302, EC 4.1.3.40). Catalysed by chorismate lyase: AOR13_3445.
Step 2: 4-Hydroxybenzoate + all-trans-Polyprenyl diphosphate <=> 4-Hydroxy-3-polyprenylbenzoate. all-trans-Polyprenyl diphosphate + 4-Hydroxybenzoate <=> 4-Hydroxy-3-polyprenylbenzoate + Diphosphate (R05000, EC 2.5.1.39). Catalysed by 4-hydroxybenzoate polyprenyltransferase: AOR13_3444.
Step 3: 4-Hydroxy-3-polyprenylbenzoate <=> 2-Polyprenylphenol. 2-Polyprenylphenol + CO2 <=> 4-Hydroxy-3-polyprenylbenzoate (R04985, EC 4.1.1.98). Catalysed by 4-hydroxy-3-polyprenylbenzoate decarboxylase: AOR13_4005; flavin prenyltransferase: AOR13_3298.
Step 4: 2-Polyprenylphenol <=> 2-Polyprenyl-6-hydroxyphenol. 2-Polyprenylphenol + NADPH + H+ + Oxygen <=> 2-Polyprenyl-6-hydroxyphenol + NADP+ + H2O (R08768, EC 1.14.13.240). Catalysed by 2-polyprenylphenol 6-hydroxylase: AOR13_471.
Step 5: 2-Polyprenyl-6-hydroxyphenol <=> 2-Polyprenyl-6-methoxyphenol. 2-Polyprenyl-6-hydroxyphenol + S-Adenosyl-L-methionine <=> 2-Polyprenyl-6-methoxyphenol + S-Adenosyl-L-homocysteine (R08769, EC 2.1.1.222). Catalysed by 2-polyprenyl-6-hydroxyphenyl methylase / 3-demethylubiquinone-9 3-methyltransferase: AOR13_1613, AOR13_3864.
Step 6: 2-Polyprenyl-6-methoxyphenol <=> 2-Methoxy-6-all-trans-polyprenyl-1,4-benzoquinol. 2-Polyprenyl-6-methoxyphenol + Oxygen <=> 2-Methoxy-6-all-trans-polyprenyl-1,4-benzoquinol + H2O (R12658, EC 1.14.13.-). Catalysed by 2-octaprenyl-6-methoxyphenol hydroxylase: AOR13_470.
Step 7: 2-Methoxy-6-all-trans-polyprenyl-1,4-benzoquinol <=> 5-Methoxy-2-methyl-3-(all-trans-polyprenyl)benzene-1,4-diol. S-Adenosyl-L-methionine + 2-Methoxy-6-all-trans-polyprenyl-1,4-benzoquinol <=> S-Adenosyl-L-homocysteine + 5-Methoxy-2-methyl-3-(all-trans-polyprenyl)benzene-1,4-diol (R09737, EC 2.1.1.201). Catalysed by demethylmenaquinone methyltransferase / 2-methoxy-6-polyprenyl-1,4-benzoquinol methylase: AOR13_3990.
Step 8: 5-Methoxy-2-methyl-3-(all-trans-polyprenyl)benzene-1,4-diol <=> 3-Demethylubiquinol. 5-Methoxy-2-methyl-3-(all-trans-polyprenyl)benzene-1,4-diol + Reduced acceptor + Oxygen <=> 3-Demethylubiquinol + Acceptor + H2O (R12067, EC 1.14.99.60). Catalysed by 3-demethoxyubiquinol 3-hydroxylase: AOR13_2070.
Step 9: 3-Demethylubiquinol <=> Ubiquinol. S-Adenosyl-L-methionine + 3-Demethylubiquinol <=> S-Adenosyl-L-homocysteine + Ubiquinol (R12657, EC 2.1.1.64). Catalysed by 2-polyprenyl-6-hydroxyphenyl methylase / 3-demethylubiquinone-9 3-methyltransferase: AOR13_1613, AOR13_3864.

Deoxyribonucleotide biosynthesis, ADP/GDP/CDP/UDP => dATP/dGTP/dCTP/dUTP (module M00053, complete in this genome)
Step 1: ADP <=> dADP. dADP + Thioredoxin disulfide + H2O <=> Thioredoxin + ADP (R02017, EC 1.17.4.1). Catalysed by ribonucleoside-diphosphate reductase alpha chain: AOR13_1614; ribonucleoside-diphosphate reductase beta chain: AOR13_1615.
Step 2: dADP <=> dATP. ATP + dADP <=> ADP + dATP (R01137, EC 2.7.4.6). Catalysed by nucleoside-diphosphate kinase: AOR13_784.
Step 3: New starting compound: GDP <=> dGDP. dGDP + Thioredoxin disulfide + H2O <=> GDP + Thioredoxin (R02019, EC 1.17.4.1). Catalysed by ribonucleoside-diphosphate reductase alpha chain: AOR13_1614; ribonucleoside-diphosphate reductase beta chain: AOR13_1615.
Step 4: dGDP <=> dGTP. ATP + dGDP <=> ADP + dGTP (R01857, EC 2.7.4.6). Catalysed by nucleoside-diphosphate kinase: AOR13_784.
Step 5: New starting compound: CDP <=> dCDP. dCDP + Thioredoxin disulfide + H2O <=> Thioredoxin + CDP (R02024, EC 1.17.4.1). Catalysed by ribonucleoside-diphosphate reductase alpha chain: AOR13_1614; ribonucleoside-diphosphate reductase beta chain: AOR13_1615.
Step 6: dCDP <=> dCTP. ATP + dCDP <=> ADP + dCTP (R02326, EC 2.7.4.6). Catalysed by nucleoside-diphosphate kinase: AOR13_784.
Step 7: New starting compound: UDP <=> dUDP. dUDP + Thioredoxin disulfide + H2O <=> Thioredoxin + UDP (R02018, EC 1.17.4.1). Catalysed by ribonucleoside-diphosphate reductase alpha chain: AOR13_1614; ribonucleoside-diphosphate reductase beta chain: AOR13_1615.
Step 8: dUDP <=> dUTP. ATP + dUDP <=> ADP + dUTP (R02331, EC 2.7.4.6). Catalysed by nucleoside-diphosphate kinase: AOR13_784.

Gluconeogenesis, oxaloacetate => fructose-6P (module M00003, complete in this genome)
Step 1: Oxaloacetate <=> Phosphoenolpyruvate. ATP + Oxaloacetate <=> ADP + Phosphoenolpyruvate + CO2 (R00341, EC 4.1.1.49). Catalysed by phosphoenolpyruvate carboxykinase (ATP): AOR13_3663.
Step 2: Phosphoenolpyruvate <=> 2-Phospho-D-glycerate. Reaction R00658 (AOR13_2603), as in step 9 of module M00001.
Step 3: 2-Phospho-D-glycerate <=> 3-Phospho-D-glycerate. Reaction R01518 (AOR13_3167), as in step 8 of module M00001.
Step 4: 3-Phospho-D-glycerate <=> 3-Phospho-D-glyceroyl phosphate. Reaction R01512 (AOR13_2695), as in step 7 of module M00001.
Step 5: 3-Phospho-D-glyceroyl phosphate <=> D-Glyceraldehyde 3-phosphate. Reaction R01061 (AOR13_1164, AOR13_1172), as in step 6 of module M00001.
Step 6: D-Glyceraldehyde 3-phosphate <=> Glycerone phosphate. Reaction R01015 (AOR13_1754), as in step 5 of module M00001.
Step 7: Glycerone phosphate + D-Glyceraldehyde 3-phosphate <=> D-Fructose 1,6-bisphosphate. Reaction R01068 (AOR13_2694), as in step 4 of module M00001.
Step 8: D-Fructose 1,6-bisphosphate <=> D-Fructose 6-phosphate. D-Fructose 1,6-bisphosphate + H2O <=> D-Fructose 6-phosphate + Orthophosphate (R00762, EC 3.1.3.11). Catalysed by fructose-1,6-bisphosphatase I: AOR13_3295.

Siroheme biosynthesis, glutamyl-tRNA => siroheme (module M00846, complete in this genome)
Step 1: L-Glutamyl-tRNA(Glu) <=> (S)-4-Amino-5-oxopentanoate. Reaction R04109 (AOR13_2047), as in step 2 of module M00121.
Step 2: (S)-4-Amino-5-oxopentanoate <=> 5-Aminolevulinate. Reaction R02272 (AOR13_3126), as in step 3 of module M00121.
Step 3: 5-Aminolevulinate <=> Porphobilinogen. Reaction R00036 (AOR13_3041), as in step 4 of module M00121.
Step 4: Porphobilinogen <=> Hydroxymethylbilane. Reaction R00084 (AOR13_3357), as in step 5 of module M00121.
Step 5: Hydroxymethylbilane <=> Uroporphyrinogen III. Reaction R03165 (AOR13_3358), as in step 6 of module M00121.
Step 6: Uroporphyrinogen III <=> Precorrin 2. 2 S-Adenosyl-L-methionine + Uroporphyrinogen III <=> 2 S-Adenosyl-L-homocysteine + Precorrin 2 (R03194, EC 2.1.1.107). Catalysed by uroporphyrin-III C-methyltransferase / precorrin-2 dehydrogenase / sirohydrochlorin ferrochelatase: AOR13_2883; uroporphyrin-III C-methyltransferase: AOR13_1221, AOR13_2846; uroporphyrin-III C-methyltransferase: AOR13_3359.
Step 7: Precorrin 2 <=> Sirohydrochlorin. Precorrin 2 + NAD+ <=> Sirohydrochlorin + NADH + H+ (R03947, EC 1.3.1.76). Catalysed by uroporphyrin-III C-methyltransferase / precorrin-2 dehydrogenase / sirohydrochlorin ferrochelatase: AOR13_2883.
Step 8: Sirohydrochlorin <=> Siroheme. Siroheme + 2 H+ <=> Fe2+ + Sirohydrochlorin (R02864, EC 4.99.1.4). Catalysed by uroporphyrin-III C-methyltransferase / precorrin-2 dehydrogenase / sirohydrochlorin ferrochelatase: AOR13_2883.

Methylcitrate cycle (module M00982, complete in this genome)
Step 1: Oxaloacetate + Propanoyl-CoA <=> 2-Methylcitrate. 2-Methylcitrate + CoA <=> Propanoyl-CoA + Oxaloacetate + H2O (R00931, EC 2.3.3.5). Catalysed by 2-methylcitrate synthase: AOR13_334.
Step 2: 2-Methylcitrate <=> 2-Methyl-trans-aconitate. 2-Methylcitrate <=> 2-Methyl-trans-aconitate + H2O (R11263, EC 4.2.1.117). Catalysed by 2-methylcitrate dehydratase (2-methyl-trans-aconitate forming): AOR13_333.
Step 3: 2-Methyl-trans-aconitate <=> (Z)-But-2-ene-1,2,3-tricarboxylate (R11264, EC 5.3.3.-). Catalysed by 2-methylaconitate isomerase: AOR13_332.
Step 4: (Z)-But-2-ene-1,2,3-tricarboxylate <=> (2S,3R)-3-Hydroxybutane-1,2,3-tricarboxylate. (2S,3R)-3-Hydroxybutane-1,2,3-tricarboxylate <=> (Z)-But-2-ene-1,2,3-tricarboxylate + H2O (R04425, EC 4.2.1.99). Catalysed by aconitate hydratase 2 / 2-methylisocitrate dehydratase: AOR13_2777, AOR13_2780; aconitate hydratase A / 2-methylisocitrate dehydratase: AOR13_3166.
Step 5: (2S,3R)-3-Hydroxybutane-1,2,3-tricarboxylate <=> Succinate. (2S,3R)-3-Hydroxybutane-1,2,3-tricarboxylate <=> Pyruvate + Succinate (R00409, EC 4.1.3.30). Catalysed by isocitrate/methylisocitrate lyase: AOR13_749; methylisocitrate lyase: AOR13_336.
Step 6: Succinate <=> Fumarate. Reaction R02164 (AOR13_1405, AOR13_1406, AOR13_1403, AOR13_1404), as in step 8 of module M00009.
Step 7: Fumarate <=> (S)-Malate. Reaction R01082 (AOR13_1490, AOR13_287), as in step 9 of module M00009.
Step 8: (S)-Malate <=> Oxaloacetate. Reaction R00342 (AOR13_46), as in step 10 of module M00009.

Shikimate pathway, phosphoenolpyruvate + erythrose-4P => chorismate (module M00022, complete in this genome)
Step 1: Phosphoenolpyruvate + D-Erythrose 4-phosphate <=> 2-Dehydro-3-deoxy-D-arabino-heptonate 7-phosphate. Phosphoenolpyruvate + D-Erythrose 4-phosphate + H2O <=> 2-Dehydro-3-deoxy-D-arabino-heptonate 7-phosphate + Orthophosphate (R01826, EC 2.5.1.54). Catalysed by 3-deoxy-7-phosphoheptulonate synthase: AOR13_2156, AOR13_2244.
Step 2: 2-Dehydro-3-deoxy-D-arabino-heptonate 7-phosphate <=> 3-Dehydroquinate. 2-Dehydro-3-deoxy-D-arabino-heptonate 7-phosphate <=> 3-Dehydroquinate + Orthophosphate (R03083, EC 4.2.3.4). Catalysed by 3-dehydroquinate synthase: AOR13_3101.
Step 3: 3-Dehydroquinate <=> 3-Dehydroshikimate. 3-Dehydroquinate <=> 3-Dehydroshikimate + H2O (R03084, EC 4.2.1.10). Catalysed by 3-dehydroquinate dehydratase II: AOR13_3695.
Step 4: 3-Dehydroshikimate <=> Shikimate. Shikimate + NADP+ <=> 3-Dehydroshikimate + NADPH + H+ (R02413, EC 1.1.1.25). Catalysed by shikimate dehydrogenase: AOR13_3494.
Step 5: Shikimate <=> Shikimate 3-phosphate. ATP + Shikimate <=> ADP + Shikimate 3-phosphate (R02412, EC 2.7.1.71). Catalysed by shikimate kinase: AOR13_3100.
Step 6: Shikimate 3-phosphate <=> 5-O-(1-Carboxyvinyl)-3-phosphoshikimate. Phosphoenolpyruvate + Shikimate 3-phosphate <=> Orthophosphate + 5-O-(1-Carboxyvinyl)-3-phosphoshikimate (R03460, EC 2.5.1.19). Catalysed by 3-phosphoshikimate 1-carboxyvinyltransferase: AOR13_1610.
Step 7: 5-O-(1-Carboxyvinyl)-3-phosphoshikimate <=> Chorismate. 5-O-(1-Carboxyvinyl)-3-phosphoshikimate <=> Chorismate + Orthophosphate (R01714, EC 4.2.3.5). Catalysed by chorismate synthase: AOR13_2339.

Pyridoxal phosphate biosynthesis, erythrose-4P => pyridoxal-P (module M00124, complete in this genome)
Step 1: D-Erythrose 4-phosphate <=> 4-Phospho-D-erythronate. D-Erythrose 4-phosphate + NAD+ + H2O <=> 4-Phospho-D-erythronate + NADH + H+ (R01825, EC 1.2.1.72). Catalysed by D-erythrose 4-phosphate dehydrogenase: AOR13_2696.
Step 2: 4-Phospho-D-erythronate <=> 2-Oxo-3-hydroxy-4-phosphobutanoate. 4-Phospho-D-erythronate + NAD+ <=> 2-Oxo-3-hydroxy-4-phosphobutanoate + NADH + H+ (R04210, EC 1.1.1.290). Catalysed by erythronate-4-phosphate dehydrogenase: AOR13_1030.
Step 3: 2-Oxo-3-hydroxy-4-phosphobutanoate <=> O-Phospho-4-hydroxy-L-threonine. O-Phospho-4-hydroxy-L-threonine + 2-Oxoglutarate <=> 2-Oxo-3-hydroxy-4-phosphobutanoate + L-Glutamate (R05085, EC 2.6.1.52). Catalysed by phosphoserine aminotransferase: AOR13_1611.
Step 4: O-Phospho-4-hydroxy-L-threonine <=> 2-Amino-3-oxo-4-phosphonooxybutyrate. O-Phospho-4-hydroxy-L-threonine + NAD+ <=> 2-Amino-3-oxo-4-phosphonooxybutyrate + NADH + H+ (R05681, EC 1.1.1.262). Catalysed by 4-hydroxythreonine-4-phosphate dehydrogenase: AOR13_2770.
Step 5: 2-Amino-3-oxo-4-phosphonooxybutyrate <=> 3-Amino-2-oxopropyl phosphate. 2-Amino-3-oxo-4-phosphonooxybutyrate <=> 3-Amino-2-oxopropyl phosphate + CO2 (R07406, EC 1.1.1.262). Catalysed by 4-hydroxythreonine-4-phosphate dehydrogenase: AOR13_2770.
Step 6: 3-Amino-2-oxopropyl phosphate <=> Pyridoxine phosphate. 3-Amino-2-oxopropyl phosphate + 1-Deoxy-D-xylulose 5-phosphate <=> Pyridoxine phosphate + Orthophosphate + 2 H2O (R05838, EC 2.6.99.2). Catalysed by pyridoxine 5-phosphate synthase: AOR13_2761.
Step 7: Pyridoxine phosphate <=> Pyridoxal phosphate. Pyridoxine phosphate + Oxygen <=> Hydrogen peroxide + Pyridoxal phosphate (R00278, EC 1.4.3.5). Catalysed by pyridoxamine 5'-phosphate oxidase: AOR13_1845, AOR13_862.

UDP-MurNAc biosynthesis, Fru-6P => UDP-MurNAc (module M00995, complete in this genome)
Step 1: D-Fructose 6-phosphate <=> D-Glucosamine 6-phosphate. L-Glutamine + D-Fructose 6-phosphate <=> L-Glutamate + D-Glucosamine 6-phosphate (R00768, EC 2.6.1.16). Catalysed by glutamine---fructose-6-phosphate transaminase (isomerizing): AOR13_3721.
Step 2: D-Glucosamine 6-phosphate <=> alpha-D-Glucosamine 1-phosphate. alpha-D-Glucosamine 1-phosphate <=> D-Glucosamine 6-phosphate (R02060, EC 5.4.2.10). Catalysed by phosphoglucosamine mutase: AOR13_1755.
